Cardiolipin Biosynthesis CL(22:5(4Z,7Z,10Z,13Z,16Z)/22:6(4Z,7Z,10Z,13Z,16Z,19Z)/18:4(6Z,9Z,12Z,15Z)/20:5(5Z,8Z,11Z,14Z,17Z)) (SMP0344448)

Organism: Mus musculus
Category: Metabolite Pathway / Metabolic

Description
Cardiolipin (CL) is an important component of the inner mitochondrial membrane where it constitutes about 20% of the total lipid composition. It is essential for the optimal function of numerous enzymes that are involved in mitochondrial energy metabolism (Wikipedia). Cardiolipin biosynthesis occurs mainly in the mitochondria, but there also exists an alternative synthesis route for CDP-diacylglycerol that takes place in the endoplasmic reticulum. This second route may supplement this pathway. All membrane-localized enzymes are coloured dark green in the image. First, dihydroxyacetone phosphate (or glycerone phosphate) from glycolysis is used by the cytosolic enzyme glycerol-3-phosphate dehydrogenase [NAD(+)] to synthesize sn-glycerol 3-phosphate. Second, the mitochondrial outer membrane enzyme glycerol-3-phosphate acyltransferase esterifies an acyl-group to the sn-1 position of sn-glycerol 3-phosphate to form 1-acyl-sn-glycerol 3-phosphate (lysophosphatidic acid or LPA). Third, the enzyme 1-acyl-sn-glycerol-3-phosphate acyltransferase converts LPA into phosphatidic acid (PA or 1,2-diacyl-sn-glycerol 3-phosphate) by esterifying an acyl-group to the sn-2 position of the glycerol backbone. PA is then transferred to the inner mitochondrial membrane to continue cardiolipin synthesis. Fourth, magnesium-dependent phosphatidate cytidylyltransferase catalyzes the conversion of PA into CDP-diacylglycerol. Fifth, CDP-diacylglycerol--glycerol-3-phosphate 3-phosphatidyltransferase synthesizes phosphatidylglycerophosphate (PGP). Sixth, phosphatidylglycerophosphatase and protein-tyrosine phosphatase dephosphorylates PGP to form phosphatidylglycerol (PG). Last, cardiolipin synthase catalyzes the synthesis of cardiolipin by transferring a phosphatidyl group from a second CDP-diacylglycerol to PG. It requires a divalent metal cation cofactor.

Proteins
Glycerol-3-phosphate dehydrogenase [NAD(+)], cytoplasmic (Gpd1, P13707); Glycerol-3-phosphate dehydrogenase [NAD(+)], cytoplasmic (Gpd1, Q5DTS5); 1-Acyl-sn-glycerol-3-phosphate acyltransferase epsilon (Agpat5, Q9D1E8); 1-acyl-sn-glycerol-3-phosphate acyltransferase epsilon (Agpat5, Q8CGN6); Phosphatidate cytidylyltransferase 2 (Cds2, Q99L43); Phosphatidate cytidylyltransferase 2 (Cds2, Q6NSU1); CDP-diacylglycerol--glycerol-3-phosphate 3-phosphatidyltransferase, mitochondrial (Pgs1, Q8BHF7); CDP-diacylglycerol--glycerol-3-phosphate 3-phosphatidyltransferase, mitochondrial (Pgs1, Q8R4R7); Phosphatidylglycerophosphatase and protein-tyrosine phosphatase 1 (Ptpmt1, Q66GT5); Phosphatidylglycerophosphatase and protein-tyrosine phosphatase 1 (Ptpmt1, Q9D622); Glycerol-3-phosphate acyltransferase; Cardiolipin synthase

Genes in the diagram
Gpam, Crls1

Metabolites
CDP-DG(22:5(4Z,7Z,10Z,13Z,16Z)/22:6(4Z,7Z,10Z,13Z,16Z,19Z)); Coenzyme A; Cytidine monophosphate; Cytidine triphosphate; Dihydroxyacetone phosphate; Docosahexaenoyl-CoA; Glycerol 3-phosphate; Hydrogen Ion; LysoPA(22:5(4Z,7Z,10Z,13Z,16Z)/0:0); NAD; NADH; Osbondoyl-CoA; PA(22:5(4Z,7Z,10Z,13Z,16Z)/22:6(4Z,7Z,10Z,13Z,16Z,19Z)); PG(16:0/16:0); PGP(22:5(4Z,7Z,10Z,13Z,16Z)/22:6(4Z,7Z,10Z,13Z,16Z,19Z)); Phosphate; Pyrophosphate; Water

Reactions among these elements
1. Dihydroxyacetone phosphate + NADH => Glycerol 3-phosphate + NAD; catalyst: Glycerol-3-phosphate dehydrogenase [NAD(+)], cytoplasmic (Gpd1)
2. Osbondoyl-CoA + Glycerol 3-phosphate => Coenzyme A + LysoPA(22:5(4Z,7Z,10Z,13Z,16Z)/0:0); catalyst: Glycerol-3-phosphate acyltransferase (Gpam)
3. LysoPA(22:5(4Z,7Z,10Z,13Z,16Z)/0:0) + Docosahexaenoyl-CoA => PA(22:5(4Z,7Z,10Z,13Z,16Z)/22:6(4Z,7Z,10Z,13Z,16Z,19Z)) + Coenzyme A; catalyst: 1-Acyl-sn-glycerol-3-phosphate acyltransferase epsilon (Agpat5)
4. Cytidine triphosphate + PA(22:5(4Z,7Z,10Z,13Z,16Z)/22:6(4Z,7Z,10Z,13Z,16Z,19Z)) => Pyrophosphate + CDP-DG(22:5(4Z,7Z,10Z,13Z,16Z)/22:6(4Z,7Z,10Z,13Z,16Z,19Z)); catalyst: Phosphatidate cytidylyltransferase 2 (Cds2)
5. CDP-DG(22:5(4Z,7Z,10Z,13Z,16Z)/22:6(4Z,7Z,10Z,13Z,16Z,19Z)) + Glycerol 3-phosphate => PGP(22:5(4Z,7Z,10Z,13Z,16Z)/22:6(4Z,7Z,10Z,13Z,16Z,19Z)) + Cytidine monophosphate; catalyst: CDP-diacylglycerol--glycerol-3-phosphate 3-phosphatidyltransferase, mitochondrial (Pgs1)

References
PMID 3027100, PMID 3755721, PMID 3015943, PMID 1721057, PMID 16682971, PMID 16141072